A KEGG organism pathway
Organism: Citrobacter sp. LUTT5 (Prokaryotes > Bacteria > Enterobacteria > Citrobacter)
Genes are placed on KEGG's reference pathway by orthology. The organism may not use every step.
Only part of this genome's gene assignments is listed here.

## Reaction sequence 1
1. Pyruvate + Thiamin diphosphate => 2-(alpha-Hydroxyethyl)thiamine diphosphate. Pyruvate + Thiamin diphosphate <=> 2-(alpha-Hydroxyethyl)thiamine diphosphate + CO2 (R00014, EC 1.2.4.1). Catalysed by pyruvate dehydrogenase E1 component: aceE (GUC46_19710).
2. 2-(alpha-Hydroxyethyl)thiamine diphosphate + Enzyme N6-(lipoyl)lysine <=> [Dihydrolipoyllysine-residue acetyltransferase] S-acetyldihydrolipoyllysine + Thiamin diphosphate (R03270, EC 1.2.4.1). Catalysed by pyruvate dehydrogenase E1 component: aceE.
3. [Dihydrolipoyllysine-residue acetyltransferase] S-acetyldihydrolipoyllysine <=> Acetyl-CoA + Enzyme N6-(dihydrolipoyl)lysine. Acetyl-CoA + Enzyme N6-(dihydrolipoyl)lysine <=> CoA + [Dihydrolipoyllysine-residue acetyltransferase] S-acetyldihydrolipoyllysine (R02569, EC 2.3.1.12). Catalysed by pyruvate dehydrogenase E2 component (dihydrolipoyllysine-residue acetyltransferase): aceF (GUC46_19705).
- Alternative to steps 1-3: Pyruvate => Acetyl-CoA. Pyruvate + CoA + NAD+ <=> Acetyl-CoA + CO2 + NADH + H+ (R00209, EC 1.2.1.104). Catalysed by pyruvate dehydrogenase E1 component: aceE; dihydrolipoyl dehydrogenase: lpdA (GUC46_19700); pyruvate dehydrogenase E2 component (dihydrolipoyllysine-residue acetyltransferase): aceF. Alternatively: 2 Reduced ferredoxin + Acetyl-CoA + CO2 + 2 H+ <=> 2 Oxidized ferredoxin + Pyruvate + CoA (R01196, EC 1.2.7.1). Catalysed by pyruvate-ferredoxin/flavodoxin oxidoreductase: nifJ (GUC46_11305). Alternatively: Pyruvate + CoA + Oxidized flavodoxin <=> Acetyl-CoA + CO2 + Reduced flavodoxin (R10866, EC 1.2.8.1). Catalysed by pyruvate-ferredoxin/flavodoxin oxidoreductase: nifJ.
4. Enzyme N6-(dihydrolipoyl)lysine <=> Enzyme N6-(lipoyl)lysine. Enzyme N6-(dihydrolipoyl)lysine + NAD+ <=> Enzyme N6-(lipoyl)lysine + NADH + H+ (R07618, EC 1.8.1.4). Catalysed by dihydrolipoyl dehydrogenase: lpdA.

## Further reactions
- Acetyl-CoA <=> Acetyl phosphate. Acetyl-CoA + Orthophosphate <=> CoA + Acetyl phosphate (R00230, EC 2.3.1.8). Catalysed by phosphotransacetylase: pta (GUC46_06770).
- Oxaloacetate <=> (S)-Malate. (S)-Malate + NAD+ <=> Oxaloacetate + NADH + H+ (R00342, EC 1.1.1.37). Catalysed by malate dehydrogenase: mdh (GUC46_02335).
- Phosphoenolpyruvate => Pyruvate. ATP + Pyruvate <=> ADP + Phosphoenolpyruvate (R00200, EC 2.7.1.40). Catalysed by pyruvate kinase: pyk (GUC46_10090), pykF (GUC46_13025).
- Acetyl-CoA + Formate <=> Pyruvate. Acetyl-CoA + Formate <=> CoA + Pyruvate (R00212, EC 2.3.1.54). Catalysed by formate C-acetyltransferase: pflB (GUC46_02905), pflB (GUC46_15425).
- Acetate <=> Acetyl adenylate. ATP + Acetate <=> Diphosphate + Acetyl adenylate (R00316, EC 6.2.1.1). Catalysed by acetyl-CoA synthetase: acs (GUC46_22055).
- Acetyl adenylate <=> Acetyl-CoA. Acetyl adenylate + CoA <=> AMP + Acetyl-CoA (R00236, EC 6.2.1.1). Catalysed by acetyl-CoA synthetase: acs.
- Acetyl-CoA => Acetoacetyl-CoA. 2 Acetyl-CoA <=> CoA + Acetoacetyl-CoA (R00238, EC 2.3.1.9). Catalysed by acetyl-CoA C-acetyltransferase: GUC46_04430.
- Acetyl-CoA => (S)-Malate. (S)-Malate + CoA <=> Acetyl-CoA + H2O + Glyoxylate (R00472, EC 2.3.3.9). Catalysed by malate synthase: aceB (GUC46_22455).
- (S)-Malate <=> Pyruvate. (S)-Malate + NAD+ <=> Pyruvate + CO2 + NADH + H+ (R00214, EC 1.1.1.38). Catalysed by malate dehydrogenase (oxaloacetate-decarboxylating): maeA (GUC46_05000), maeA (GUC46_11840).
- Pyruvate => Acetate. Pyruvate + Ubiquinone + H2O <=> Acetate + Ubiquinol + CO2 (R03145, EC 1.2.5.1). Catalysed by pyruvate dehydrogenase (quinone): poxB (GUC46_08570).
- Acetyl-CoA => Malonyl-CoA. ATP + Acetyl-CoA + HCO3- <=> ADP + Orthophosphate + Malonyl-CoA (R00742, EC 6.4.1.2). Catalysed by acetyl-CoA carboxylase, biotin carboxylase subunit: accC (GUC46_02230); acetyl-CoA carboxylase carboxyl transferase subunit beta: accD (GUC46_07435); acetyl-CoA carboxylase biotin carboxyl carrier protein: accB (GUC46_02235).
- Acetyl-CoA => alpha-Isopropylmalate. alpha-Isopropylmalate + CoA <=> Acetyl-CoA + 3-Methyl-2-oxobutanoic acid + H2O (R01213, EC 2.3.3.13). Catalysed by 2-isopropylmalate synthase: leuA (GUC46_19905).
- (R)-Lactate <=> Pyruvate. (R)-Lactate + NAD+ <=> Pyruvate + NADH + H+ (R00704, EC 1.1.1.28). Catalysed by D-lactate dehydrogenase: GUC46_11320.
- Oxaloacetate <=> Phosphoenolpyruvate. ATP + Oxaloacetate <=> ADP + Phosphoenolpyruvate + CO2 (R00341, EC 4.1.1.49). Catalysed by phosphoenolpyruvate carboxykinase (ATP): pckA (GUC46_01570).
- Phosphoenolpyruvate => Pyruvate. Nucleoside triphosphate + Pyruvate <=> NDP + Phosphoenolpyruvate (R02320, EC 2.7.1.40). Catalysed by pyruvate kinase: pyk, pykF.
- (S)-Malate <=> Fumarate. (S)-Malate <=> Fumarate + H2O (R01082, EC 4.2.1.2). Catalysed by fumarate hydratase D: fumD (GUC46_12945); fumarate hydratase, class II: fumC (GUC46_12420).
- Fumarate => Succinate. Quinone + Succinate <=> Hydroquinone + Fumarate (R02164, EC 1.3.5.1). Catalysed by succinate dehydrogenase flavoprotein subunit: frdA (GUC46_21605); succinate dehydrogenase subunit C: frdC (GUC46_21615); succinate dehydrogenase subunit D: frdD (GUC46_21620).
- (S)-Malate <=> Oxaloacetate. (S)-Malate + FAD <=> Oxaloacetate + FADH2 (R01257, EC 1.1.5.4). Catalysed by malate dehydrogenase (quinone): mqo (GUC46_07855).
- (S)-Lactate => Pyruvate. (S)-Lactate + 2 Ferricytochrome c <=> Pyruvate + 2 Ferrocytochrome c + 2 H+ (R00196, EC 1.1.2.3). Catalysed by L-lactate dehydrogenase (cytochrome): lldD (GUC46_00630).
- Acetaldehyde <=> Acetyl-CoA. Acetaldehyde + CoA + NAD+ <=> Acetyl-CoA + NADH + H+ (R00228, EC 1.2.1.10). Catalysed by acetaldehyde dehydrogenase / alcohol dehydrogenase: adhE (GUC46_10775).
- Ethanol <=> Acetaldehyde. Ethanol + NAD+ <=> Acetaldehyde + NADH + H+ (R00754, EC 1.1.1.1). Catalysed by alcohol dehydrogenase: eutG (GUC46_06795); acetaldehyde dehydrogenase / alcohol dehydrogenase: adhE.
- (R)-Lactaldehyde <=> Methylglyoxal. (R)-Lactaldehyde + NAD+ <=> Methylglyoxal + NADH + H+ (R02527, EC 1.1.1.79). Catalysed by glyoxylate/hydroxypyruvate reductase: ghrA (GUC46_14910).
- Methylglyoxal => Pyruvate. Methylglyoxal + NAD+ + H2O <=> Pyruvate + NADH + H+ (R00203, EC 1.2.1.22). Catalysed by lactaldehyde dehydrogenase / glycolaldehyde dehydrogenase: aldA (GUC46_11395).
- (S)-Lactaldehyde => (S)-Lactate. (S)-Lactaldehyde + NAD+ + H2O <=> (S)-Lactate + NADH + H+ (R01446, EC 1.2.1.22). Catalysed by lactaldehyde dehydrogenase / glycolaldehyde dehydrogenase: aldA.

## Other genes on the map
- ghrB (GUC46_00905): glyoxylate/hydroxypyruvate/2-ketogluconate reductase [K00090; EC 1.1.1.79, 1.1.1.81, 1.1.1.215]

This pathway is Pyruvate metabolism - Citrobacter sp. LUTT5.
KEGG pathway citr00620
Class: Metabolism > Carbohydrate metabolism

## Modules complete in this genome
- Pyruvate oxidation, pyruvate => acetyl-CoA (M00307)
